One subsystem of gapfilled_cpd00104_c0 (C-CoMP-STC/GEM-mit1002), a genome-scale metabolic model of an organism or community that the file does not name: 12 reactions and 10 genes.
The model file names no subsystems; reactions are grouped by the subsystem or pathway that their identifiers have in BiGG, VMH, KEGG or MetaCyc, so a group may be only a fragment of its pathway.

- H2O + N-Succinyl-L-2,6-diaminopimelate <-> Succinate + LL-2,6-Diaminopimelate in the cytosol. N-Succinyl-LL-2,6-diaminoheptanedioate amidohydrolase (EC 3.5.1.18), encoded by 1482 or 2663.
- LL-2,6-Diaminopimelate <-> meso-2,6-Diaminopimelate in the cytosol. LL-2,6-Diaminoheptanedioate 2-epimerase (EC 5.1.1.7), encoded by 153.
- ATP + meso-2,6-Diaminopimelate + UDP-N-acetylmuramoyl-L-alanyl-D-glutamate -> ADP + Phosphate + H+ + UDP-N-acetylmuramoyl-L-alanyl-D-gamma-glutamyl-meso-2-6-diaminopimelate in the cytosol. UDP-N-acetylmuramoyl-L-alanyl-D-glutamate:(L)-meso-2,6-diaminoheptanedioate gamma-ligase (ADP-forming) (EC 6.3.2.13), encoded by 2927.
- ATP + Ala-Ala + UDP-N-acetylmuramoyl-L-alanyl-D-gamma-glutamyl-meso-2-6-diaminopimelate -> ADP + Phosphate + H+ + UDP-N-acetylmuramoyl-L-alanyl-D-glutamyl-6-carboxy-L-lysyl-D-alanyl- D-alanine in the cytosol. UDP-N-acetylmuramoyl-L-alanyl-D-glutamyl-meso-2,6-diaminoheptanedioate:D-alanyl-D-alanine ligase(ADP-forming) (EC 6.3.2.10, 6.3.2.15), encoded by 2926.
- H+ + meso-2,6-Diaminopimelate -> CO2 + L-Lysine in the cytosol. meso-2,6-diaminoheptanedioate carboxy-lyase (L-lysine-forming) (EC 4.1.1.20), encoded by 154.
- Pyruvate + L-Aspartate4-semialdehyde <-> H2O + H+ + (2S,4S)-4-Hydroxy-2,3,4,5-tetrahydrodipicolinate in the cytosol. L-aspartate-4-semialdehyde hydro-lyase [adding pyruvate and cyclizing; (2S,4S)-4-hydroxy-2,3,4,5-tetrahydrodipicolinate-forming] (EC 4.3.3.7), encoded by 165 or 2122.
- H2O + NADP + tetrahydrodipicolinate <-> NADPH + H+ + (2S,4S)-4-Hydroxy-2,3,4,5-tetrahydrodipicolinate in the cytosol. 2,3,4,5-tetrahydrodipicolinate:NADP+ 4-oxidoreductase, encoded by 1412.
- H2O + NAD + tetrahydrodipicolinate <-> NADH + H+ + (2S,4S)-4-Hydroxy-2,3,4,5-tetrahydrodipicolinate in the cytosol. 2,3,4,5-tetrahydrodipicolinate:NAD+ 4-oxidoreductase (EC 1.17.1.8), encoded by 1412.
- L-2-Amino-6-oxopimelate -> H2O + H+ + tetrahydrodipicolinate in the cytosol. rxn03012 (EC 3.5.99.-), no gene assigned.
- H2O + Succinyl-CoA + tetrahydrodipicolinate -> CoA + N-Succinyl-L-2-amino-6-oxopimelate in the cytosol. Succinyl-CoA:2,3,4,5-tetrahydropyridine-2,6-dicarboxylate N-succinyltransferase (EC 2.3.1.117), encoded by 975.
- NADP + tetrahydrodipicolinate <-> NADPH + H+ + Dihydrodipicolinate in the cytosol. 2,3,4,5-Tetrahydrodipicolinate:NADP+ oxidoreductase (EC 1.3.1.26), encoded by 1412.
- 2-Oxoglutarate + L-2-Aminoadipate <-> L-Glutamate + 2-Oxoadipate in the cytosol. L-2-Aminoadipate:2-oxoglutarate aminotransferase (EC 2.6.1.39), no gene assigned.

Subsystem: Lysine biosynthesis